Burkholderia.gladioli_13_model (LanCong07/maize): Citric Acid Cycle
Organism: Burkholderia gladioli
8 reactions and 7 genes.
The model file names no subsystems; reactions are grouped by the subsystem or pathway that their identifiers have in BiGG, VMH, KEGG or MetaCyc, so a group may be only a fragment of its pathway.

reaction | equation | compartment | EC | gene rule | PMID
Aconitate hydratase | Citrate <=> Isocitrate | cytosol | 4.2.1.3 | bin2_fa_40 or bin2_fa_41 or bin2_fa_8 | -
Aconitase (half-reaction B, Isocitrate hydro-lyase) | Cis-Aconitate + H2O <=> Isocitrate | cytosol | 4.2.1.3 | bin2_fa_40 or bin2_fa_8 | -
Isocitrate dehydrogenase (NADP) | Isocitrate + NADP+ <=> 2-Oxoglutarate + CO2 + NADPH | cytosol | 1.1.1.42 | bin2_fa_18 | -
2-Oxogluterate dehydrogenase | 2-Oxoglutarate + CoA + NAD+ => CO2 + NADH + Succinyl-CoA | cytosol | 1.2.1.52, 1.2.4.2, 1.8.1.4, 2.3.1.61 | bin2_fa_25 | -
Succinyl-CoA synthetase (ADP-forming) | ATP + CoA + Succinate <=> ADP + Phosphate + Succinyl-CoA | cytosol | 6.2.1.5 | - | -
Aconitase (half-reaction A, Citrate hydro-lyase) | Citrate <=> Cis-Aconitate + H2O | cytosol | 4.2.1.3 | bin2_fa_40 or bin2_fa_8 | -
Oxoglutarate dehydrogenase (dihydrolipoamide S-succinyltransferase) | CoA + S Succinyldihydrolipoamide => Dihydrolipoamide + Succinyl-CoA | cytosol | 2.3.1.61 | - | -
Fumarase | Fumarate + H2O <=> L-Malate | cytosol | 4.2.1.2 | bin2_fa_29 or bin2_fa_67 | -